Pathway: Two-component system - Variovorax sp. YR566
KEGG pathway vay02020
Organism: Variovorax sp. YR566 (Prokaryotes > Bacteria > Betaproteobacteria > Variovorax)
Projected from a reference pathway through KEGG orthologs, so not all of it need apply to this organism.
Only part of this genome's gene assignments is listed here.
Class: Environmental Information Processing > Signal transduction

## Genes
rpoN (ACTG4X_03945): RNA polymerase sigma-54 factor [K03092]
ompR (ACTG4X_19610): two-component system, OmpR family, phosphate regulon response regulator OmpR [K07659]
